One subsystem of 1262898.0 (lanl/friendlyNets), a genome-scale metabolic model of Faecalibacterium sp. CAG:82: 11 reactions and 9 genes.
The model file names no subsystems; reactions are grouped by the subsystem or pathway that their identifiers have in BiGG, VMH, KEGG or MetaCyc, so a group may be only a fragment of its pathway.

- 2-Oxoglutarate + L-histidinol-phosphate ⇌ imidazole acetol-phosphate + L-Glutamate in the cytosol. 5-Amino-2-oxopentanoate:2-oxoglutarate aminotransferase (EC 2.6.1.9), encoded by CDC30973.1.
- L-Glutamate + 5-Formiminotetrahydrofolate → N-Formimino-L-glutamate + Tetrahydrofolate in the cytosol. 5-Formiminotetrahydrofolate:L-glutamate N-formiminotransferase (EC 2.1.2.5), no gene assigned.
- ATP + PRPP → Phosphoribosyl-ATP + PPi + H+ in the cytosol. 1-(5-phospho-D-ribosyl)-ATP:diphosphate phospho-alpha-D-ribosyl-transferase (EC 2.4.2.17), encoded by CDC30970.1 or CDC30970.1.
- H2O + Phosphoribosyl-ATP → PPi + 2 H+ + Phosphoribosyl-AMP in the cytosol. Phosphoribosyl-ATP pyrophosphohydrolase (EC 3.6.1.31), encoded by CDC30983.1.
- Phosphoribosyl-AMP + H2O ⇌ phosphoribosylformiminoaicar-phosphate in the cytosol. 1-(5-phospho-D-ribosyl)-AMP 1,6-hydrolase (EC 3.5.4.19), encoded by CDC30983.1.
- H+ + phosphoribosylformiminoaicar-phosphate ⇌ phosphoribulosylformimino-AICAR-phosphate in the cytosol. N-(5'-Phospho-D-ribosylformimino)-5-amino-1- (5''-phospho-D-ribosyl)-4-imidazolecarboxamide ketol-isomerase (EC 5.3.1.16), encoded by CDC30979.1.
- L-Glutamine + phosphoribulosylformimino-AICAR-phosphate → D-erythro-imidazol-glycerol-phosphate + L-Glutamate + 2 H+ + AICAR in the cytosol. Imidazole-glycerol-3-phosphate synthase (EC 2.4.2.-, 4.1.3.-, 4.3.2.10), encoded by CDC30981.1 or CDC30977.1.
- D-erythro-imidazol-glycerol-phosphate → H2O + imidazole acetol-phosphate in the cytosol. D-erythro-1-(Imidazol-4-yl)glycerol 3-phosphate hydro-lyase (EC 4.2.1.19), encoded by CDC30975.1.
- H2O + L-histidinol-phosphate → L-Histidinol + Phosphate in the cytosol. L-Histidinol-phosphate phosphohydrolase (EC 3.1.3.15), encoded by CDC30985.1.
- NAD + L-Histidinol ⇌ L-Histidinal + NADH + H+ in the cytosol. L-Histidinol:NAD+ oxidoreductase (EC 1.1.1.23), encoded by CDC30971.1.
- H2O + NAD + L-Histidinal → L-Histidine + NADH + 2 H+ in the cytosol. L-Histidinal:NAD+ oxidoreductase (EC 1.1.1.23), encoded by CDC30971.1.

Subsystem: Histidine metabolism